AGORA2 Moraxella catarrhalis 101P30B1: Thiamine metabolism
Organism: Moraxella catarrhalis 101P30B1
12 reactions and 10 genes.
Reactions are grouped by the subsystem they have in other AGORA2 strains.

1. 4-amino-5-hydroxymethyl-2-methylpyrimidine synthetase
   5-amino-1-(5-phospho-D-ribosyl)imidazole + H2O => 4-Amino-5-hydroxymethyl-2-methylpyrimidine + glycolaldehyde + 0.5 O2 + phosphate  (cytoplasm)
   Genes: E9Y_RS03210
   MetaNetX MNXR80464

2. hydroxymethylpyrimidine kinase (ATP), EC 2.7.1.49
   4-Amino-5-hydroxymethyl-2-methylpyrimidine + ATP => 4-Amino-2-methyl-5-phosphomethylpyrimidine + ADP + H+  (cytoplasm)
   Genes: E9Y_RS03820
   MetaNetX MNXR2985

3. phosphomethylpyrimidine kinase, EC 2.7.4.7
   4-Amino-2-methyl-5-phosphomethylpyrimidine + ATP => 2-Methyl-4-amino-5-hydroxymethylpyrimidine diphosphate + ADP  (cytoplasm)
   Genes: 857572.3.872_18.peg
   MetaNetX MNXR69768

4. thiamine-phosphate diphosphorylase, EC 2.5.1.3
   2-Methyl-4-amino-5-hydroxymethylpyrimidine diphosphate + 4-Methyl-5-(2-phosphoethyl)-thiazole + H+ => Diphosphate + Thiamin monophosphate  (cytoplasm)
   Genes: E9Y_RS07960
   MetaNetX MNXR55960

5. thiamine-phosphate kinase, EC 2.7.4.16
   ATP + Thiamin monophosphate => ADP + Thiamine diphosphate  (cytoplasm)
   Genes: E9Y_RS04525

6. Thiamine-phosphate diphosphorylase
   2-Methyl-4-amino-5-hydroxymethylpyrimidine diphosphate + 4-Methyl-5-[2-(phosphonooxy)ethyl]-1,3-thiazole-2-carboxylate + 2 H+ <=> CO2 + Diphosphate + Thiamin monophosphate  (cytoplasm)
   Genes: 857572.3.1809_5.peg

7. 4-amino-2-methyl-5-phosphomethylpyrimidine synthetase
   5-amino-1-(5-phospho-D-ribosyl)imidazole + H2O + NAD+ => 4-Amino-2-methyl-5-phosphomethylpyrimidine + 2 Formate + 3 H+ + NADH  (cytoplasm)
   MetaNetX MNXR68362

8. 4-amino-2-methyl-5-phosphomethylpyrimidine synthetase
   5-amino-1-(5-phospho-D-ribosyl)imidazole + S-Adenosyl-L-methionine => 4-Amino-2-methyl-5-phosphomethylpyrimidine + carbon monoxide + 5-Deoxyadenosine + Formate + 2 H+ + L-methionine  (cytoplasm)
   Genes: 857572.3.737_16.peg

9. tRNA uracil 4-sulfurtransferase
   Adenylyl-[ThiS protein] + S-sulfanylcysteine-[IscS protein] + NADPH <=> AMP + HS-[IscS protein] + NADP+ + Thiocarboxy-[ThiS protein]  (cytoplasm)
   Genes: 857572.3.1513_15.peg

10. Thiazole synthase
   1-deoxy-D-xylulose 5-phosphate + Iminoglycine + Thiocarboxy-[ThiS protein] <=> 2-[(2R,5Z)-2-Carboxy-4-methylthiazol-5(2H)-ylidene]ethyl phosphate + 2 H2O + H+ + [ThiS protein]  (cytoplasm)
   Genes: 857572.3.1462.peg

11. thiazole phosphate synthesis
   ATP + L-cysteine + 1-deoxy-D-xylulose 5-phosphate + L-tyrosine => 4-Hydroxy-benzyl alcohol + 4-Methyl-5-(2-phosphoethyl)-thiazole + L-alanine + AMP + CO2 + H2O + H+ + Diphosphate  (cytoplasm)
   Genes: unknown genes and E9Y_RS06420
   MetaNetX MNXR69971

12. Thiamin Pyrophosphokinase (Ec 2.7.6.2)
   ATP + Thiamin => AMP + H+ + Thiamine diphosphate  (cytoplasm)
   KEGG R00619; MetaNetX MNXR104886